A KEGG organism pathway
Organism: Populus alba (white poplar) (Eukaryotes > Plants > Eudicots > Willow family) (part 3 of 14)
Derived from the reference map by orthology, which does not show that the pathway is active here.

Reaction sequence 12:
(10) (S)-3-Methyl-2-oxopentanoic acid <=> L-Isoleucine. L-Isoleucine + 2-Oxoglutarate <=> (S)-3-Methyl-2-oxopentanoic acid + L-Glutamate (R02199, EC 2.6.1.42). Catalysed by branched-chain amino acid aminotransferase: 118031393, 118048628, 118059055, 118063362.

Reaction sequence 13:
(1) alpha-D-Glucose <=> alpha-D-Glucose 6-phosphate. ATP + alpha-D-Glucose <=> ADP + alpha-D-Glucose 6-phosphate (R01786, EC 2.7.1.1). Catalysed by hexokinase: 118032967, 118035163, 118042602, 118051596, 118062037, 118063174.
(2) alpha-D-Glucose 6-phosphate <=> D-Fructose 6-phosphate. Reaction R13199 (118031567, 118039944), as in step 9 of reaction sequence 11.
(3) D-Fructose 6-phosphate <=> D-Fructose 1,6-bisphosphate. ATP + D-Fructose 6-phosphate <=> ADP + D-Fructose 1,6-bisphosphate (R00756, EC 2.7.1.11). Catalysed by 6-phosphofructokinase 1: 118030646, 118036616, 118048014, 118049116, 118054168, 118063171.
(4) D-Fructose 1,6-bisphosphate <=> Glycerone phosphate + D-Glyceraldehyde 3-phosphate. Reaction R01068 (118029467, 118037650, 118039694, 118039882, 118049051, 118050602, 118051590, 118057892, 118058968, 118063117), as in step 5 of reaction sequence 6.
(5) Glycerone phosphate <=> D-Glyceraldehyde 3-phosphate. Reaction R01015 (118028015, 118040503, 118052289, 118053720, 118058775, 118059717), as in step 4 of reaction sequence 6.
(6) D-Glyceraldehyde 3-phosphate <=> 3-Phospho-D-glyceroyl phosphate. Reaction R01061 (118042841, 118043079, 118044736, 118048822, 118053494, 118055744, 118057607), as in step 3 of reaction sequence 6. Alternatively: Reaction R01063 (118041836, 118042057, 118044122, 118061901), as in step 3 of reaction sequence 6.
(7) 3-Phospho-D-glyceroyl phosphate <=> 3-Phospho-D-glycerate. Reaction R01512 (118043073, 118043074, 118045925, 118055740, 118055741), as in step 2 of reaction sequence 6.
(8) 3-Phospho-D-glycerate <=> 2-Phospho-D-glycerate. 2-Phospho-D-glycerate <=> 3-Phospho-D-glycerate (R01518, EC 5.4.2.11, 5.4.2.12). Catalysed by 2,3-bisphosphoglycerate-dependent phosphoglycerate mutase: 118030446, 118032600, 118049155; 2,3-bisphosphoglycerate-independent phosphoglycerate mutase: 118047221, 118048237; 2,3-bisphosphoglycerate-dependent phosphoglycerate mutase: 118047883.
(9) 2-Phospho-D-glycerate <=> Phosphoenolpyruvate. 2-Phospho-D-glycerate <=> Phosphoenolpyruvate + H2O (R00658, EC 4.2.1.11). Catalysed by enolase 1/2/3: 118030200, 118035243, 118048201, 118056356.
(10) Phosphoenolpyruvate <=> Pyruvate. ATP + Pyruvate <=> ADP + Phosphoenolpyruvate (R00200, EC 2.7.1.40). Catalysed by pyruvate kinase: 118030498, 118032735, 118033422, 118036397, 118039292, 118044385, 118045126, 118048195, 118051762, 118056635, 118056718, 118059071, 118059864, 118060219, 118061512, 118062586.

Reaction sequence 14 (genes listed for only part of it):
(1) Geranylgeranyl diphosphate <=> Prephytoene diphosphate. 2 Geranylgeranyl diphosphate <=> Diphosphate + Prephytoene diphosphate (R02065, EC 2.5.1.32). Catalysed by 15-cis-phytoene synthase: 118027896, 118031762, 118049239, 118059309, 118061729.
(2) Prephytoene diphosphate <=> 15-cis-Phytoene. Prephytoene diphosphate <=> Diphosphate + 15-cis-Phytoene (R04218, EC 2.5.1.32). Catalysed by 15-cis-phytoene synthase: 118027896, 118031762, 118049239, 118059309, 118061729.
(3) 15-cis-Phytoene <=> 15,9'-dicis-Phytofluene. 15-cis-Phytoene + Plastoquinone <=> 15,9'-dicis-Phytofluene + Plastoquinol (R09653, EC 1.3.5.5). Catalysed by 15-cis-phytoene desaturase: 118040701.
(4) 15,9'-dicis-Phytofluene <=> 9,15,9'-tricis-zeta-Carotene. 15,9'-dicis-Phytofluene + Plastoquinone <=> 9,15,9'-tricis-zeta-Carotene + Plastoquinol (R09654, EC 1.3.5.5). Catalysed by 15-cis-phytoene desaturase: 118040701.
(5) 9,15,9'-tricis-zeta-Carotene <=> 9,9'-dicis-zeta-Carotene (R09655, EC 5.2.1.12). Catalysed by zeta-carotene isomerase: 118040880.
(6) 9,9'-dicis-zeta-Carotene <=> 7,9,9'-tricis-Neurosporene. 9,9'-dicis-zeta-Carotene + Quinone <=> 7,9,9'-tricis-Neurosporene + Hydroquinone (R09656, EC 1.3.5.6). Catalysed by zeta-carotene desaturase: 118044066, 118051360, 118056983, 118061421.
(7) 7,9,9'-tricis-Neurosporene <=> 7,9,7',9'-tetracis-Lycopene. 7,9,9'-tricis-Neurosporene + Quinone <=> 7,9,7',9'-tetracis-Lycopene + Hydroquinone (R09658, EC 1.3.5.6). Catalysed by zeta-carotene desaturase: 118044066, 118051360, 118056983, 118061421.
(8) 7,9,7',9'-tetracis-Lycopene <=> Lycopene (R07512, EC 5.2.1.13). Catalysed by prolycopene isomerase: 118049770.
(9) From the product of step 2: 15-cis-Phytoene <=> all-trans-Phytofluene. Reaction R09692. No gene is listed for this step.
(10) all-trans-Phytofluene <=> all-trans-zeta-Carotene. all-trans-Phytofluene + Acceptor <=> all-trans-zeta-Carotene + Reduced acceptor (R04787, EC 1.3.5.5). Catalysed by 15-cis-phytoene desaturase: 118040701.
(11) all-trans-zeta-Carotene <=> all-trans-Neurosporene. all-trans-zeta-Carotene + Reduced acceptor + Oxygen <=> all-trans-Neurosporene + 2 H2O + Acceptor (R04798, EC 1.3.5.6). Catalysed by zeta-carotene desaturase: 118044066, 118051360, 118056983, 118061421.
(12) all-trans-Neurosporene <=> Lycopene. all-trans-Neurosporene + Reduced acceptor + Oxygen <=> Lycopene + Acceptor + 2 H2O (R04800, EC 1.3.5.6). Catalysed by zeta-carotene desaturase: 118044066, 118051360, 118056983, 118061421.

Reaction sequence 15:
(1) D-Ribulose 1,5-bisphosphate <=> 2-Phosphoglycolate + 3-Phospho-D-glycerate. D-Ribulose 1,5-bisphosphate + Oxygen <=> 3-Phospho-D-glycerate + 2-Phosphoglycolate (R03140, EC 4.1.1.39). Catalysed by ribulose-bisphosphate carboxylase large chain: 118042595, 118045964, 118058060, rbcL; ribulose-bisphosphate carboxylase small chain: 118029738, 118051575, 118055981.
(2) 2-Phosphoglycolate <=> Glycolate. 2-Phosphoglycolate + H2O <=> Glycolate + Orthophosphate (R01334, EC 3.1.3.18). Catalysed by phosphoglycolate phosphatase: 118036604, 118043152, 118055804.
(3) Glycolate + Oxygen <=> Glyoxylate + Hydrogen peroxide (R00475, EC 1.1.3.15). Catalysed by (S)-2-hydroxy-acid oxidase: 118030402, 118038000, 118038001, 118038002, 118038161, 118038335.
(4) Hydrogen peroxide => Oxygen. 2 Hydrogen peroxide <=> Oxygen + 2 H2O (R00009, EC 1.11.1.6). Catalysed by catalase: 118029955, 118042081, 118061924.
(5) From the product of step 3: Glyoxylate + L-Glutamate <=> 2-Oxoglutarate + Glycine. Glycine + 2-Oxoglutarate <=> Glyoxylate + L-Glutamate (R00372, EC 2.6.1.4, 2.6.1.44). Catalysed by alanine-glyoxylate transaminase / (R)-3-amino-2-methylpropionate-pyruvate transaminase: 118035601, 118043619, 118048146; alanine-glyoxylate transaminase / serine-glyoxylate transaminase / serine-pyruvate transaminase: 118033013, 118035180; glutamate--glyoxylate aminotransferase: 118037955, 118045367.
- Alternative to step 5: Glyoxylate <=> Glycine. L-Alanine + Glyoxylate <=> Pyruvate + Glycine (R00369, EC 2.6.1.44). Catalysed by alanine-glyoxylate transaminase / (R)-3-amino-2-methylpropionate-pyruvate transaminase: 118035601, 118043619, 118048146; alanine-glyoxylate transaminase / serine-glyoxylate transaminase / serine-pyruvate transaminase: 118033013, 118035180; glutamate--glyoxylate aminotransferase: 118037955, 118045367.
(6) Glycine <=> L-Serine. 5,10-Methylenetetrahydrofolate + Glycine + H2O <=> Tetrahydrofolate + L-Serine (R00945, EC 2.1.2.1). Catalysed by glycine hydroxymethyltransferase: 118029336, 118030822, 118031297, 118041724, 118042329, 118045124, 118048709, 118055210, 118060215.
(7) L-Serine + Glyoxylate <=> Hydroxypyruvate + Glycine (R00588, EC 2.6.1.45). Catalysed by alanine-glyoxylate transaminase / serine-glyoxylate transaminase / serine-pyruvate transaminase: 118033013, 118035180.
(8) Hydroxypyruvate <=> D-Glycerate. D-Glycerate + NAD+ <=> Hydroxypyruvate + NADH + H+ (R01388, EC 1.1.1.29, 1.1.1.81). Catalysed by glycerate dehydrogenase: 118040445; glyoxylate/hydroxypyruvate reductase: 118033788, 118038103, 118041265, 118041916, 118042289, 118042290, 118042292. Alternatively: D-Glycerate + NADP+ <=> Hydroxypyruvate + NADPH + H+ (R01392, EC 1.1.1.79, 1.1.1.81). Catalysed by glyoxylate/hydroxypyruvate reductase: 118033788, 118038103, 118041265, 118041916, 118042289, 118042290, 118042292; glyoxylate/succinic semialdehyde reductase: 118031015, 118053011.
(9) D-Glycerate <=> 3-Phospho-D-glycerate. ATP + D-Glycerate <=> ADP + 3-Phospho-D-glycerate (R01514, EC 2.7.1.31). Catalysed by D-glycerate 3-kinase: 118037975.
(10) From the product of step 7: Glycine <=> Ammonia. Glycine + Tetrahydrofolate + NAD+ <=> 5,10-Methylenetetrahydrofolate + Ammonia + CO2 + NADH + H+ (R01221, EC 1.4.1.27). Catalysed by glycine cleavage system P protein (glycine dehydrogenase): 118030795; dihydrolipoyl dehydrogenase: 118046482, 118062423, 118062478; glycine cleavage system T protein (aminomethyltransferase): 118059257, 118061376; glycine cleavage system H protein: 118028308, 118039289, 118051758, 118060635.

Reaction sequence 16:
(1) 5-Phospho-alpha-D-ribose 1-diphosphate <=> 1-(5-Phospho-D-ribosyl)-ATP. 1-(5-Phospho-D-ribosyl)-ATP + Diphosphate <=> ATP + 5-Phospho-alpha-D-ribose 1-diphosphate (R01071, EC 2.4.2.17). Catalysed by ATP phosphoribosyltransferase: 118028875, 118038831.
(2) 1-(5-Phospho-D-ribosyl)-ATP <=> Phosphoribosyl-AMP. 1-(5-Phospho-D-ribosyl)-ATP + H2O <=> Phosphoribosyl-AMP + Diphosphate (R04035, EC 3.6.1.31). Catalysed by phosphoribosyl-AMP cyclohydrolase / phosphoribosyl-ATP pyrophosphohydrolase: 118043396.
(3) Phosphoribosyl-AMP <=> 5-(5-Phospho-D-ribosylaminoformimino)-1-(5-phosphoribosyl)-imidazole-4-carboxamide. Phosphoribosyl-AMP + H2O <=> 5-(5-Phospho-D-ribosylaminoformimino)-1-(5-phosphoribosyl)-imidazole-4-carboxamide (R04037, EC 3.5.4.19). Catalysed by phosphoribosyl-AMP cyclohydrolase / phosphoribosyl-ATP pyrophosphohydrolase: 118043396.
(4) 5-(5-Phospho-D-ribosylaminoformimino)-1-(5-phosphoribosyl)-imidazole-4-carboxamide <=> N-(5'-Phospho-D-1'-ribulosylformimino)-5-amino-1-(5''-phospho-D-ribosyl)-4-imidazolecarboxamide (R04640, EC 5.3.1.16). Catalysed by phosphoribosylformimino-5-aminoimidazole carboxamide ribotide isomerase: 118039626, 118049170.
(5) N-(5'-Phospho-D-1'-ribulosylformimino)-5-amino-1-(5''-phospho-D-ribosyl)-4-imidazolecarboxamide <=> D-erythro-1-(Imidazol-4-yl)glycerol 3-phosphate. N-(5'-Phospho-D-1'-ribulosylformimino)-5-amino-1-(5''-phospho-D-ribosyl)-4-imidazolecarboxamide + L-Glutamine <=> D-erythro-1-(Imidazol-4-yl)glycerol 3-phosphate + 1-(5'-Phosphoribosyl)-5-amino-4-imidazolecarboxamide + L-Glutamate (R04558, EC 4.3.2.10). Catalysed by imidazole glycerol-phosphate synthase: 118027689, 118047050.
(6) D-erythro-1-(Imidazol-4-yl)glycerol 3-phosphate <=> 3-(Imidazol-4-yl)-2-oxopropyl phosphate. D-erythro-1-(Imidazol-4-yl)glycerol 3-phosphate <=> 3-(Imidazol-4-yl)-2-oxopropyl phosphate + H2O (R03457, EC 4.2.1.19). Catalysed by imidazoleglycerol-phosphate dehydratase: 118046593, 118056015.
(7) 3-(Imidazol-4-yl)-2-oxopropyl phosphate <=> L-Histidinol phosphate. L-Histidinol phosphate + 2-Oxoglutarate <=> 3-(Imidazol-4-yl)-2-oxopropyl phosphate + L-Glutamate (R03243, EC 2.6.1.9). Catalysed by histidinol-phosphate aminotransferase: 118035524.
(8) L-Histidinol phosphate <=> L-Histidinol. L-Histidinol phosphate + H2O <=> L-Histidinol + Orthophosphate (R03013, EC 3.1.3.15). Catalysed by inositol-phosphate phosphatase / L-galactose 1-phosphate phosphatase / histidinol-phosphatase: 118058937.
(9) L-Histidinol <=> L-Histidinal. L-Histidinol + NAD+ <=> L-Histidinal + NADH + H+ (R03012, EC 1.1.1.23). Catalysed by histidinol dehydrogenase: 118029483, 118035898.
(10) L-Histidinal <=> L-Histidine. L-Histidinal + H2O + NAD+ <=> L-Histidine + NADH + H+ (R01163, EC 1.1.1.23). Catalysed by histidinol dehydrogenase: 118029483, 118035898.

Reaction sequence 17 (genes listed for only part of it):
(1) 5-Phospho-alpha-D-ribose 1-diphosphate + L-Glutamine <=> 5-Phosphoribosylamine. 5-Phosphoribosylamine + Diphosphate + L-Glutamate <=> L-Glutamine + 5-Phospho-alpha-D-ribose 1-diphosphate + H2O (R01072, EC 2.4.2.14). Catalysed by amidophosphoribosyltransferase: 118034683, 118058987.
(2) 5-Phosphoribosylamine <=> 5'-Phosphoribosylglycinamide. ATP + 5-Phosphoribosylamine + Glycine <=> ADP + Orthophosphate + 5'-Phosphoribosylglycinamide (R04144, EC 6.3.4.13). Catalysed by phosphoribosylamine---glycine ligase: 118031133.
(3) 5'-Phosphoribosylglycinamide <=> 5'-Phosphoribosyl-N-formylglycinamide. 10-Formyltetrahydrofolate + 5'-Phosphoribosylglycinamide <=> Tetrahydrofolate + 5'-Phosphoribosyl-N-formylglycinamide (R04325, EC 2.1.2.2). Catalysed by phosphoribosylglycinamide formyltransferase: 118044601.
(4) 5'-Phosphoribosyl-N-formylglycinamide <=> 2-(Formamido)-N1-(5'-phosphoribosyl)acetamidine. ATP + 5'-Phosphoribosyl-N-formylglycinamide + L-Glutamine + H2O <=> ADP + Orthophosphate + 2-(Formamido)-N1-(5'-phosphoribosyl)acetamidine + L-Glutamate (R04463, EC 6.3.5.3). Catalysed by phosphoribosylformylglycinamidine synthase: 118059690.
(5) 2-(Formamido)-N1-(5'-phosphoribosyl)acetamidine <=> Aminoimidazole ribotide. ATP + 2-(Formamido)-N1-(5'-phosphoribosyl)acetamidine <=> ADP + Orthophosphate + Aminoimidazole ribotide (R04208, EC 6.3.3.1). Catalysed by phosphoribosylformylglycinamidine cyclo-ligase: 118046844.
(6) Aminoimidazole ribotide <=> 5-Carboxyamino-1-(5-phospho-D-ribosyl)imidazole. Reaction R07404. No gene is listed for this step.
(7) 5-Carboxyamino-1-(5-phospho-D-ribosyl)imidazole <=> 1-(5-Phospho-D-ribosyl)-5-amino-4-imidazolecarboxylate. Reaction R07405. No gene is listed for this step.
- Alternative to steps 6-7: Aminoimidazole ribotide <=> 1-(5-Phospho-D-ribosyl)-5-amino-4-imidazolecarboxylate. 1-(5-Phospho-D-ribosyl)-5-amino-4-imidazolecarboxylate <=> Aminoimidazole ribotide + CO2 (R04209, EC 4.1.1.21). Catalysed by phosphoribosylaminoimidazole carboxylase: 118037883, 118038270, 118044016.
(8) 1-(5-Phospho-D-ribosyl)-5-amino-4-imidazolecarboxylate <=> 1-(5'-Phosphoribosyl)-5-amino-4-(N-succinocarboxamide)-imidazole. ATP + 1-(5-Phospho-D-ribosyl)-5-amino-4-imidazolecarboxylate + L-Aspartate <=> ADP + Orthophosphate + 1-(5'-Phosphoribosyl)-5-amino-4-(N-succinocarboxamide)-imidazole (R04591, EC 6.3.2.6). Catalysed by phosphoribosylaminoimidazole-succinocarboxamide synthase: 118048734.
(9) 1-(5'-Phosphoribosyl)-5-amino-4-(N-succinocarboxamide)-imidazole <=> 1-(5'-Phosphoribosyl)-5-amino-4-imidazolecarboxamide. 1-(5'-Phosphoribosyl)-5-amino-4-(N-succinocarboxamide)-imidazole <=> Fumarate + 1-(5'-Phosphoribosyl)-5-amino-4-imidazolecarboxamide (R04559, EC 4.3.2.2). Catalysed by adenylosuccinate lyase: 118059630.
(10) 1-(5'-Phosphoribosyl)-5-amino-4-imidazolecarboxamide <=> 1-(5'-Phosphoribosyl)-5-formamido-4-imidazolecarboxamide. 10-Formyltetrahydrofolate + 1-(5'-Phosphoribosyl)-5-amino-4-imidazolecarboxamide <=> Tetrahydrofolate + 1-(5'-Phosphoribosyl)-5-formamido-4-imidazolecarboxamide (R04560, EC 2.1.2.3). Catalysed by phosphoribosylaminoimidazolecarboxamide formyltransferase / IMP cyclohydrolase: 118046364.
(11) 1-(5'-Phosphoribosyl)-5-formamido-4-imidazolecarboxamide <=> IMP. IMP + H2O <=> 1-(5'-Phosphoribosyl)-5-formamido-4-imidazolecarboxamide (R01127, EC 3.5.4.10). Catalysed by phosphoribosylaminoimidazolecarboxamide formyltransferase / IMP cyclohydrolase: 118046364.

Reaction sequence 18 (genes listed for only part of it):
(1) L-Methionine <=> S-Adenosyl-L-methionine. Orthophosphate + Diphosphate + S-Adenosyl-L-methionine <=> ATP + L-Methionine + H2O (R00177, EC 2.5.1.6). Catalysed by S-adenosylmethionine synthetase: 118041108, 118043267, 118044505, 118048341, 118060890, 118062408.
(2) S-Adenosyl-L-methionine <=> S-Adenosylmethioninamine. S-Adenosyl-L-methionine + H+ <=> S-Adenosylmethioninamine + CO2 (R00178, EC 4.1.1.50). Catalysed by S-adenosylmethionine decarboxylase: 118029715, 118034266, 118034494, 118039016, 118047259, 118061114.
(3) S-Adenosylmethioninamine <=> 5'-Methylthioadenosine. S-Adenosylmethioninamine + Putrescine <=> 5'-Methylthioadenosine + Spermidine (R01920, EC 2.5.1.16). Catalysed by spermidine synthase: 118033446, 118046547, 118055381.
(4) 5'-Methylthioadenosine <=> 5-Methylthio-D-ribose. 5'-Methylthioadenosine + H2O <=> Adenine + 5-Methylthio-D-ribose (R01401, EC 3.2.2.16). Catalysed by 5'-methylthioadenosine nucleosidase: 118038300, 118040528, 118058772.
(5) 5-Methylthio-D-ribose <=> S-Methyl-5-thio-D-ribose 1-phosphate. ATP + 5-Methylthio-D-ribose <=> ADP + S-Methyl-5-thio-D-ribose 1-phosphate (R04143, EC 2.7.1.100). Catalysed by 5-methylthioribose kinase: 118055449, 118059160.
(6) S-Methyl-5-thio-D-ribose 1-phosphate <=> S-Methyl-5-thio-D-ribulose 1-phosphate (R04420, EC 5.3.1.23). Catalysed by methylthioribose-1-phosphate isomerase: 118030644.
(7) S-Methyl-5-thio-D-ribulose 1-phosphate <=> 2,3-Diketo-5-methylthiopentyl-1-phosphate. S-Methyl-5-thio-D-ribulose 1-phosphate <=> 2,3-Diketo-5-methylthiopentyl-1-phosphate + H2O (R07392, EC 4.2.1.109). Catalysed by methylthioribulose 1-phosphate dehydratase / enolase-phosphatase E1: 118038186.
(8) 2,3-Diketo-5-methylthiopentyl-1-phosphate <=> 2-Hydroxy-3-keto-5-methylthiopentenyl-1-phosphate. Reaction R07393. No gene is listed for this step.
(9) 2-Hydroxy-3-keto-5-methylthiopentenyl-1-phosphate <=> 1,2-Dihydroxy-5-(methylthio)pent-1-en-3-one. Reaction R07394. No gene is listed for this step.
- Alternative to steps 8-9: 2,3-Diketo-5-methylthiopentyl-1-phosphate <=> 1,2-Dihydroxy-5-(methylthio)pent-1-en-3-one. 2,3-Diketo-5-methylthiopentyl-1-phosphate + H2O <=> 1,2-Dihydroxy-5-(methylthio)pent-1-en-3-one + Orthophosphate (R07395, EC 3.1.3.77). Catalysed by methylthioribulose 1-phosphate dehydratase / enolase-phosphatase E1: 118038186.
(10) 1,2-Dihydroxy-5-(methylthio)pent-1-en-3-one <=> 4-Methylthio-2-oxobutanoic acid. 1,2-Dihydroxy-5-(methylthio)pent-1-en-3-one + Oxygen <=> 4-Methylthio-2-oxobutanoic acid + Formate (R07364, EC 1.13.11.54). Catalysed by 1,2-dihydroxy-3-keto-5-methylthiopentene dioxygenase: 118056456, 118056466, 118061498.
(11) 4-Methylthio-2-oxobutanoic acid => L-Methionine. 4-Methylthio-2-oxobutanoic acid + L-Glutamate <=> L-Methionine + 2-Oxoglutarate (R07396, EC 2.6.1.5). Catalysed by tyrosine aminotransferase: 118038355, 118049844, 118049846, 118049847, 118059576, 118059577. Alternatively: L-Glutamine + 4-Methylthio-2-oxobutanoic acid <=> 2-Oxoglutaramate + L-Methionine (R12507, EC 2.6.1.117). Catalysed by L-glutamine---4-(methylsulfanyl)-2-oxobutanoate aminotransferase: 118029375, 118041771.

Reaction sequence 19:
(1) L-Glutamate <=> L-Glutamyl-tRNA(Glu). tRNA(Glu) + L-Glutamate + ATP <=> L-Glutamyl-tRNA(Glu) + Diphosphate + AMP (R05578, EC 6.1.1.17). Catalysed by glutamyl-tRNA synthetase: 118032275, 118052848, 118060859.
(2) L-Glutamyl-tRNA(Glu) <=> (S)-4-Amino-5-oxopentanoate. L-Glutamyl-tRNA(Glu) + NADPH + H+ <=> (S)-4-Amino-5-oxopentanoate + tRNA(Glu) + NADP+ (R04109, EC 1.2.1.70). Catalysed by glutamyl-tRNA reductase: 118031533, 118048607, 118051818.
(3) (S)-4-Amino-5-oxopentanoate <=> 5-Aminolevulinate. 5-Aminolevulinate <=> (S)-4-Amino-5-oxopentanoate (R02272, EC 5.4.3.8). Catalysed by glutamate-1-semialdehyde 2,1-aminomutase: 118057528.
(4) 5-Aminolevulinate <=> Porphobilinogen. 2 5-Aminolevulinate <=> Porphobilinogen + 2 H2O (R00036, EC 4.2.1.24). Catalysed by porphobilinogen synthase: 118048202.
(5) Porphobilinogen <=> Hydroxymethylbilane. 4 Porphobilinogen + H2O <=> Hydroxymethylbilane + 4 Ammonia (R00084, EC 2.5.1.61). Catalysed by hydroxymethylbilane synthase: 118038655, 118049726.
(6) Hydroxymethylbilane <=> Uroporphyrinogen III. Hydroxymethylbilane <=> Uroporphyrinogen III + H2O (R03165, EC 4.2.1.75). Catalysed by uroporphyrinogen-III synthase: 118034207.
(7) Uroporphyrinogen III <=> Coproporphyrinogen III. Uroporphyrinogen III <=> Coproporphyrinogen III + 4 CO2 (R03197, EC 4.1.1.37). Catalysed by uroporphyrinogen decarboxylase: 118042921, 118043390.
(8) Coproporphyrinogen III <=> Protoporphyrinogen IX. Coproporphyrinogen III + Oxygen <=> Protoporphyrinogen IX + 2 CO2 + 2 H2O (R03220, EC 1.3.3.3). Catalysed by coproporphyrinogen III oxidase: 118035851.
(9) Protoporphyrinogen IX <=> Protoporphyrin. Protoporphyrinogen IX + 3 Oxygen <=> Protoporphyrin + 3 Hydrogen peroxide (R03222, EC 1.3.3.4). Catalysed by protoporphyrinogen/coproporphyrinogen III oxidase: 118027475, 118041137, 118042865, 118044479.
(10) Protoporphyrin <=> Heme. Protoporphyrin + Fe2+ <=> Heme + 2 H+ (R00310, EC 4.98.1.1). Catalysed by protoporphyrin/coproporphyrin ferrochelatase: 118030819, 118050789, 118051945.

Reaction sequence 20 (genes listed for only part of it):
(1) Chorismate <=> Isochorismate (R01717, EC 5.4.4.2). Catalysed by menaquinone-specific isochorismate synthase: 118028988; isochorismate synthase / 2-succinyl-5-enolpyruvyl-6-hydroxy-3-cyclohexene-1-carboxylate synthase / 2-succinyl-6-hydroxy-2,4-cyclohexadiene-1-carboxylate synthase / o-succinylbenzoate synthase: 118047100.
(2) Isochorismate <=> 2-Succinyl-5-enolpyruvyl-6-hydroxy-3-cyclohexene-1-carboxylate. Isochorismate + 2-Oxoglutarate <=> 2-Succinyl-5-enolpyruvyl-6-hydroxy-3-cyclohexene-1-carboxylate + CO2 (R08165, EC 2.2.1.9). Catalysed by isochorismate synthase / 2-succinyl-5-enolpyruvyl-6-hydroxy-3-cyclohexene-1-carboxylate synthase / 2-succinyl-6-hydroxy-2,4-cyclohexadiene-1-carboxylate synthase / o-succinylbenzoate synthase: 118047100.
(3) 2-Succinyl-5-enolpyruvyl-6-hydroxy-3-cyclohexene-1-carboxylate <=> (1R,6R)-6-Hydroxy-2-succinylcyclohexa-2,4-diene-1-carboxylate. 2-Succinyl-5-enolpyruvyl-6-hydroxy-3-cyclohexene-1-carboxylate <=> (1R,6R)-6-Hydroxy-2-succinylcyclohexa-2,4-diene-1-carboxylate + Pyruvate (R08166, EC 4.2.99.20). Catalysed by isochorismate synthase / 2-succinyl-5-enolpyruvyl-6-hydroxy-3-cyclohexene-1-carboxylate synthase / 2-succinyl-6-hydroxy-2,4-cyclohexadiene-1-carboxylate synthase / o-succinylbenzoate synthase: 118047100.
(4) (1R,6R)-6-Hydroxy-2-succinylcyclohexa-2,4-diene-1-carboxylate <=> 2-Succinylbenzoate. 2-Succinylbenzoate + H2O <=> (1R,6R)-6-Hydroxy-2-succinylcyclohexa-2,4-diene-1-carboxylate (R04031, EC 4.2.1.113). Catalysed by isochorismate synthase / 2-succinyl-5-enolpyruvyl-6-hydroxy-3-cyclohexene-1-carboxylate synthase / 2-succinyl-6-hydroxy-2,4-cyclohexadiene-1-carboxylate synthase / o-succinylbenzoate synthase: 118047100.
(5) 2-Succinylbenzoate <=> 2-Succinylbenzoyl-CoA. ATP + 2-Succinylbenzoate + CoA <=> AMP + Diphosphate + 2-Succinylbenzoyl-CoA (R04030, EC 6.2.1.26). Catalysed by o-succinylbenzoate---CoA ligase: 118029475.
(6) 2-Succinylbenzoyl-CoA <=> 1,4-Dihydroxy-2-naphthoyl-CoA. 2-Succinylbenzoyl-CoA <=> 1,4-Dihydroxy-2-naphthoyl-CoA + H2O (R07263, EC 4.1.3.36). Catalysed by naphthoate synthase: 118063260.
(7) 1,4-Dihydroxy-2-naphthoyl-CoA <=> 1,4-Dihydroxy-2-naphthoate. 1,4-Dihydroxy-2-naphthoyl-CoA + H2O <=> 1,4-Dihydroxy-2-naphthoate + CoA (R07262, EC 3.1.2.28). Catalysed by 1,4-dihydroxy-2-naphthoyl-CoA hydrolase: 118057349, 118057351.
(8) 1,4-Dihydroxy-2-naphthoate <=> 2-Carboxy-1,4-naphthoquinone. Reaction R12254. No gene is listed for this step.
(9) 2-Carboxy-1,4-naphthoquinone + Phytyl diphosphate <=> 2-Phytyl-1,4-naphthoquinone. Phytyl diphosphate + 2-Carboxy-1,4-naphthoquinone <=> 2-Phytyl-1,4-naphthoquinone + Diphosphate + CO2 (R12255, EC 2.5.1.130). Catalysed by 2-carboxy-1,4-naphthoquinone phytyltransferase: 118048730.
(10) 2-Phytyl-1,4-naphthoquinone <=> Demethylphylloquinol. 2-Phytyl-1,4-naphthoquinone + NADPH + H+ <=> Demethylphylloquinol + NADP+ (R11061, EC 1.6.5.12). Catalysed by demethylphylloquinone reductase: 118043455.
(11) Demethylphylloquinol <=> Phylloquinol. Demethylphylloquinol + S-Adenosyl-L-methionine <=> Phylloquinol + S-Adenosyl-L-homocysteine (R04994, EC 2.1.1.329). Catalysed by demethylphylloquinol methyltransferase: 118037864.

Reaction sequence 21:
(1) GTP <=> 2,5-Diamino-6-(5-phospho-D-ribosylamino)pyrimidin-4(3H)-one. GTP + 4 H2O <=> Formate + 2,5-Diamino-6-(5-phospho-D-ribosylamino)pyrimidin-4(3H)-one + 2 Orthophosphate (R00425, EC 3.5.4.25). Catalysed by 3,4-dihydroxy 2-butanone 4-phosphate synthase / GTP cyclohydrolase II: 118060353, 118060473, 118031172, 118043441, 118045669, 118048725, 118055322, 118056774.
(2) 2,5-Diamino-6-(5-phospho-D-ribosylamino)pyrimidin-4(3H)-one <=> 5-Amino-6-(5'-phosphoribosylamino)uracil. 2,5-Diamino-6-(5-phospho-D-ribosylamino)pyrimidin-4(3H)-one + H2O <=> 5-Amino-6-(5'-phosphoribosylamino)uracil + Ammonia (R03459, EC 3.5.4.26). Catalysed by diaminohydroxyphosphoribosylaminopyrimidine deaminase / 5-amino-6-(5-phosphoribosylamino)uracil reductase: 118028873, 118057758.
(3) 5-Amino-6-(5'-phosphoribosylamino)uracil <=> 5-Amino-6-(5'-phospho-D-ribitylamino)uracil. 5-Amino-6-(5'-phospho-D-ribitylamino)uracil + NADP+ <=> 5-Amino-6-(5'-phosphoribosylamino)uracil + NADPH + H+ (R03458, EC 1.1.1.193). Catalysed by diaminohydroxyphosphoribosylaminopyrimidine deaminase / 5-amino-6-(5-phosphoribosylamino)uracil reductase: 118028873, 118057758.
(4) 5-Amino-6-(5'-phospho-D-ribitylamino)uracil <=> 5-Amino-6-(1-D-ribitylamino)uracil. 5-Amino-6-(5'-phospho-D-ribitylamino)uracil + H2O <=> 5-Amino-6-(1-D-ribitylamino)uracil + Orthophosphate (R07280, EC 3.1.3.104). Catalysed by FMN hydrolase / 5-amino-6-(5-phospho-D-ribitylamino)uracil phosphatase: 118046337; 5-amino-6-(5-phospho-D-ribitylamino)uracil phosphatase: 118028474, 118033693.
(5) New starting compound: D-Ribulose 5-phosphate <=> L-3,4-Dihydroxybutan-2-one 4-phosphate. D-Ribulose 5-phosphate <=> L-3,4-Dihydroxybutan-2-one 4-phosphate + Formate (R07281, EC 4.1.99.12). Catalysed by 3,4-dihydroxy 2-butanone 4-phosphate synthase: 118060353, 118060473; 3,4-dihydroxy 2-butanone 4-phosphate synthase / GTP cyclohydrolase II: 118060353, 118060473, 118031172, 118043441, 118045669, 118048725, 118055322, 118056774.
(6) 5-Amino-6-(1-D-ribitylamino)uracil + L-3,4-Dihydroxybutan-2-one 4-phosphate <=> 6,7-Dimethyl-8-(D-ribityl)lumazine. 5-Amino-6-(1-D-ribitylamino)uracil + L-3,4-Dihydroxybutan-2-one 4-phosphate <=> 6,7-Dimethyl-8-(D-ribityl)lumazine + 2 H2O + Orthophosphate (R04457, EC 2.5.1.78). Catalysed by 6,7-dimethyl-8-ribityllumazine synthase: 118029096, 118056091.
(7) 6,7-Dimethyl-8-(D-ribityl)lumazine <=> Riboflavin. 2 6,7-Dimethyl-8-(D-ribityl)lumazine <=> Riboflavin + 5-Amino-6-(1-D-ribitylamino)uracil (R00066, EC 2.5.1.9). Catalysed by riboflavin synthase: 118038491, 118050389.
(8) Riboflavin <=> FMN. ATP + Riboflavin <=> ADP + FMN (R00549, EC 2.7.1.26). Catalysed by riboflavin kinase / FMN hydrolase: 118029291, 118061735.
(9) FMN <=> FAD. ATP + FMN <=> Diphosphate + FAD (R00161, EC 2.7.7.2). Catalysed by FAD synthetase: 118049629.

Reaction sequence 22:
(1) L-Leucine <=> 4-Methyl-2-oxopentanoate. L-Leucine + 2-Oxoglutarate <=> 4-Methyl-2-oxopentanoate + L-Glutamate (R01090, EC 2.6.1.42). Catalysed by branched-chain amino acid aminotransferase: 118031393, 118048628, 118059055, 118063362.
(2) 4-Methyl-2-oxopentanoate + Enzyme N6-(lipoyl)lysine => [Dihydrolipoyllysine-residue (2-methylpropanoyl)transferase] S-(3-methylbutanoyl)dihydrolipoyllysine. 4-Methyl-2-oxopentanoate + Thiamin diphosphate <=> 3-Methyl-1-hydroxybutyl-ThPP + CO2 (R07601, EC 1.2.4.4). Catalysed by 2-oxoisovalerate dehydrogenase E1 component subunit alpha: 118029198, 118030449, 118063124; 2-oxoisovalerate dehydrogenase E1 component subunit beta: 118062598. Then: 3-Methyl-1-hydroxybutyl-ThPP + Enzyme N6-(lipoyl)lysine <=> [Dihydrolipoyllysine-residue (2-methylpropanoyl)transferase] S-(3-methylbutanoyl)dihydrolipoyllysine + Thiamin diphosphate (R07602, EC 1.2.4.4). Catalysed by 2-oxoisovalerate dehydrogenase E1 component subunit alpha: 118029198, 118030449, 118063124; 2-oxoisovalerate dehydrogenase E1 component subunit beta: 118062598.
(3) [Dihydrolipoyllysine-residue (2-methylpropanoyl)transferase] S-(3-methylbutanoyl)dihydrolipoyllysine <=> 3-Methylbutanoyl-CoA + Enzyme N6-(dihydrolipoyl)lysine. 3-Methylbutanoyl-CoA + Enzyme N6-(dihydrolipoyl)lysine <=> CoA + [Dihydrolipoyllysine-residue (2-methylpropanoyl)transferase] S-(3-methylbutanoyl)dihydrolipoyllysine (R04097, EC 2.3.1.168). Catalysed by 2-oxoisovalerate dehydrogenase E2 component (dihydrolipoyl transacylase): 118032848, 118036955.
(4) Enzyme N6-(dihydrolipoyl)lysine <=> Enzyme N6-(lipoyl)lysine. Reaction R07618 (118046482, 118062423, 118062478), as in step 6 of reaction sequence 8.

This pathway is Metabolic pathways - Populus alba (white poplar).
KEGG pathway palz01100
